AGORA2 Escherichia coli H252: O-glycan degradation
Organism: Escherichia coli H252
5 reactions and 3 genes.

reaction | equation | compartment | EC | gene rule | PMID
GD1BS: GD1b synthase | CMP-N-acetyl-beta-neuraminate(2-) + ganglioside GM1 <=> CMP + GD1b + proton | cytosol | - | WP_000347226.1 or ERKG_RS20780 | -
GD2S: GD2 synthase | N-Acetyl-D-galactosaminyl-1,4-beta-N-acetylneuraminyl-2,3-alpha-D- galactosyl-1,4-beta-D-glucosylceramide + CMP-N-acetyl-beta-neuraminate(2-) <=> CMP + GD2 + proton | cytosol | - | WP_000347226.1 or ERKG_RS20780 | -
GQ1S: GQ1 synthase | CMP-N-acetyl-beta-neuraminate(2-) + GT1a <=> CMP + GQ1 + proton | cytosol | - | WP_000347226.1 or ERKG_RS20780 | -
GT1BS: GT1b synthase | CMP-N-acetyl-beta-neuraminate(2-) + N-acetylneuraminosyl-D-galactosyl-N-acetyl-D-galactosaminyl-(N-acetylneuraminosyl)-D-galactosyl-D-glucosylceramide dianion <=> CMP + GT1b + proton | cytosol | - | ERKG_RS20780 or WP_000347226.1 | -
NEU23: Sialidase, Cytosol (Neu2) | GT1b + Water => N-acetylneuraminate + GD1b | cytosol | - | WP_000871492.1 | -